A KEGG organism pathway
Organism: Acinetobacter baumannii BJAB0715 (Prokaryotes > Bacteria > other Gammaproteobacteria > Acinetobacter)
Derived from the reference map by orthology, which does not show that the pathway is active here.

Genes:
* BJAB0715_01421: Mismatch repair ATPase (MutS family) [K03555]
* BJAB0715_02424: DNA mismatch repair enzyme (predicted ATPase) [K03572]
* BJAB0715_00480: Superfamily I DNA and RNA helicase [K03657; EC 5.6.2.4]
* BJAB0715_01385: Exonuclease VII, large subunit [K03601; EC 3.1.11.6]
* BJAB0715_p0051: Exonuclease VII, large subunit [K03601; EC 3.1.11.6]
* BJAB0715_01384: hypothetical protein [K03602; EC 3.1.11.6]
* BJAB0715_p0050: hypothetical protein [K03602; EC 3.1.11.6]
* BJAB0715_00909: DNA polymerase III, epsilon subunit-related 3'-5' exonuclease [K10857; EC 3.1.11.-]
* BJAB0715_02713: DNA polymerase III, epsilon subunit-related 3'-5' exonuclease [K10857; EC 3.1.11.-]
* BJAB0715_03698: Single-stranded DNA-specific exonuclease [K07462; EC 3.1.-.-]
* BJAB0715_01012: Single-stranded DNA-binding protein [K03111]
* BJAB0715_03666: Single-stranded DNA-binding protein [K03111]
* BJAB0715_01685: DNA polymerase III, alpha subunit [K02337; EC 2.7.7.7]
* BJAB0715_00015: DNA polymerase sliding clamp subunit (PCNA-like protein) [K02338; EC 2.7.7.7]
* BJAB0715_02305: DNA polymerase III, gamma/tau subunits [K02343; EC 2.7.7.7]
* BJAB0715_00558: DNA polymerase III, delta subunit [K02340; EC 2.7.7.7]
* BJAB0715_01789: ATPase involved in DNA replication [K02341; EC 2.7.7.7]
* BJAB0715_01240: DNA polymerase III, epsilon subunit-related 3'-5' exonuclease [K14159; EC 3.1.26.4, 2.7.7.7]
* BJAB0715_00276: DNA polymerase III, chi subunit [K02339; EC 2.7.7.7]
* BJAB0715_00792: NAD-dependent DNA ligase (contains BRCT domain type II) [K01972; EC 6.5.1.2]
* BJAB0715_02360: Site-specific DNA methylase [K06223; EC 2.1.1.72]

This pathway is Mismatch repair - Acinetobacter baumannii BJAB0715.
KEGG pathway abab03430
Class: Genetic Information Processing > Replication and repair

DNA mismatch repair (MMR) is a highly conserved biological pathway that plays a key role in maintaining genomic stability. MMR corrects DNA mismatches generated during DNA replication, thereby preventing mutations from becoming permanent in dividing cells. MMR also suppresses homologous recombination and was recently shown to play a role in DNA damage signaling. Defects in MMR are associated with genome-wide instability, predisposition to certain types of cancer including HNPCC, resistance to certain chemotherapeutic agents, and abnormalities in meiosis and sterility in mammalian systems. The Escherichia coli MMR pathway has been extensively studied and is well characterized. In E. coli, the mismatch-activated MutS-MutL-ATP complex licenses MutH to incise the nearest unmethylated GATC sequence. UvrD and an exonuclease generate a gap. This gap is filled by pol III and DNA ligase. The GATC sites are then methylated by Dam. Several human MMR proteins have been identified based on their homology to E. coli MMR proteins. These include human homologs of MutS and MutL. Although E. coli MutS and MutL proteins are homodimers, human MutS and MutL homologs are heterodimers. The role of hemimethylated dGATC sites as a signal for strand discrimination is not conserved from E. coli to human. Human MMR is presumed to be nick-directed in vivo, and is thought to discriminate daughter and template strands using a strand-specific nick.
